# Atrazine degradation - Marinobacter sp. RI1
KEGG pathway mrx00791
Organism: Marinobacter sp. RI1 (Prokaryotes > Bacteria > other Gammaproteobacteria > Marinobacter)
Projected from a reference pathway through KEGG orthologs, so not all of it need apply to this organism.
Only part of this genome's gene assignments is listed here.
Class: Metabolism > Xenobiotics biodegradation and metabolism

## Reactions
- Urea => CO2. Urea + H2O <=> CO2 + 2 Ammonia (R00131, EC 3.5.1.5). Catalysed by urease subunit alpha: ureC (MspRI1_13580).
- Urea => HCO3-. Urea + 2 H2O <=> HCO3- + 2 Ammonia (R13420, EC 3.5.1.5). Catalysed by urease subunit alpha: ureC.
